One subsystem of Lactobacillus salivarius strain L28 (Tjmoutinho/Lactobacillus), a genome-scale metabolic model of Ligilactobacillus salivarius: 3 reactions and 2 genes.
The model file names no subsystems; reactions are grouped by the subsystem or pathway that their identifiers have in BiGG, VMH, KEGG or MetaCyc, so a group may be only a fragment of its pathway.

1. 1D-myo-Inositol 1-phosphate phosphohydrolase, EC 3.1.3.25
   H2O + Inositol 1-phosphate => Phosphate + L-Inositol  (cytosol)
   Genes: 1624__SBML_DOTRSBML_DOT__peg_._1255

2. ATP:1D-myo-inositol-1,3,4,6-tetrakisphosphate 5-phosphotransferase, EC 2.7.1.140
   ATP + Inositol 1,3,4,6-tetrakisphosphate <=> ADP + Inositol 1,3,4,5,6-pentakisphosphate  (cytosol)
   Genes: 1624__SBML_DOTRSBML_DOT__peg_._1622

3. 1D-myo-Inositol 4-phosphate phosphohydrolase, EC 3.1.3.25
   H2O + Inositol 4-phosphate => Phosphate + L-Inositol  (cytosol)
   Genes: 1624__SBML_DOTRSBML_DOT__peg_._1255

Subsystem: Inositol phosphate metabolism